EMBL GEMs Sneathia amnii SN35, a genome-scale metabolic model of Sneathia amnii SN35: subsystems with one or two reactions
The model file names no subsystems; reactions are grouped by the subsystem or pathway that their identifiers have in BiGG, VMH, KEGG or MetaCyc, so a group may be only a fragment of its pathway.

Aromatic Compounds Degradation, B Ketoadipate pathway
- Succinyl-CoA + 3-Oxoadipate => 3-Oxoadipyl-CoA + Succinate in the cytosol. 3-oxoadipate CoA-transferase (EC 2.8.3.6), no gene assigned.

Benzoate degradation
- Coenzyme A + 3-Oxoadipyl-CoA => Acetyl-CoA + Succinyl-CoA in the cytosol. 3-oxoadipyl-CoA thiolase (EC 2.3.1.174), encoded by VC03_RS01120.

Lipids
- Acetyl-CoA + Decanoyl CoA <=> 3-Oxododecanoyl-CoA + Coenzyme A in the cytosol. Acetyl CoA C acyltransferase  decanoyl CoA (EC 2.3.1.16), no gene assigned.
- Nicotinamide adenine dinucleotide + Decanoyl CoA <=> Trans-Dec-2-enoyl-CoA + H+ + Nicotinamide adenine dinucleotide - reduced in the cytosol. Acyl CoA dehydrogenase  decanoyl CoA (EC 1.1.1, 1.3.99.3), no gene assigned.

Nucleotide Metabolism
- AMP + Inorganic triphosphate <=> ADP + Diphosphate in the cytosol. Adenylate kinase (Inorganic triphosphate) (EC 2.7.4.3), encoded by VC03_RS00730.

Nucleotides
- DAMP + DATP <=> 2 DADP in the cytosol. Adenylate kinase (d form), encoded by VC03_RS00730.

IMP Biosynthesis
- 5-amino-1-(5-phospho-D-ribosyl)imidazole + CO2 <=> 5-amino-1-(5-phospho-D-ribosyl)imidazole-4-carboxylate + H+ in the cytosol. Phosphoribosylaminoimidazole carboxylase (EC 4.1.1.21), no gene assigned.

TCA cycle
- Nicotinamide adenine dinucleotide + Dihydrolipoamide => H+ + Nicotinamide adenine dinucleotide - reduced + Lipoamide in the cytosol. Pyruvate dehydrogenase (dihydrolipoamide dehydrogenase) reversible (EC 1.8.1.4), encoded by lpdA.
- 2-Oxoglutarate + H+ + Lipoamide <=> CO2 + S Succinyldihydrolipoamide in the cytosol. Oxoglutarate dehydrogenase (lipoamide) (EC 1.2.4.2), no gene assigned.

Redox Metabolism
- Formaldehyde + H2O + Nicotinamide adenine dinucleotide => Formate + 2 H+ + Nicotinamide adenine dinucleotide - reduced in the cytosol. Aldehyde dehydrogenase  formaldehyde  NAD (EC 1.2.1.46), no gene assigned.

Sulfur metabolism
- Adenosine 5'-phosphosulfate + Reduced thioredoxin => AMP + 2 H+ + Sulfite + Oxidized thioredoxin in the cytosol. Adenosine 5'-phosphosulfate reductase; (EC 1.8.4.10), no gene assigned.
- 8 H+ + Sulfite + 3 Ferredoxin (reduced form 4:2) => 3 H2O + Hydrogen sulfide + 3 Ferredoxin (oxidized form 4:2) in the cytosol. Sulfite reductase (ferredoxin dependent), no gene assigned.

ARG transport
- Ornithine [cytosol] + L-Arginine [extracellular space] <=> L-Arginine [cytosol] + Ornithine [extracellular space]. Arginine/ornithine antiporter, no gene assigned.

Aromatic Compound degradation
- ATP + Coenzyme A + 4 H+ + Benzoate => AMP + Diphosphate + Benzoyl-CoA in the cytosol. Benzoate CoA ligase (EC 6.2.1.25), no gene assigned.
- Coenzyme A + 4 H+ + O-Succinylbenzoyl-CoA <=> Succinyl-CoA + Benzoyl-CoA in the cytosol. Benzoylsuccinyl-CoA thiolase, no gene assigned.

Alternate Carbon and Nitrogen source, Amines and Polyamines Metabolism
- Betaine aldehyde + H2O + Nicotinamide adenine dinucleotide phosphate => Glycine betaine + 2 H+ + Nicotinamide adenine dinucleotide phosphate - reduced in the cytosol. Betaine-aldehyde dehydrogenase (EC 1.2.1.8), no gene assigned.

Oxidative Phosphorylation
- ATP [cytosol] + H2O [cytosol] + Calcium [extracellular space] => ADP [cytosol] + Calcium [cytosol] + H+ [cytosol] + Phosphate [cytosol]. Calcium transport via ABC system (EC 3.6.3.8), encoded by VC03_RS02650.
- H+ + Nicotinamide adenine dinucleotide phosphate - reduced + Oxidized thioredoxin => Nicotinamide adenine dinucleotide phosphate + Reduced thioredoxin in the cytosol. Thioredoxin reductase (NADPH) (EC 1.8.1.9), encoded by VC03_RS05765.

Nitrogen metabolism
- ATP + CO2 + Ammonium <=> ADP + Carbamoyl phosphate + 2 H+ in the cytosol. Carbamate kinase (EC 2.7.2.2), encoded by arcC.

Other Amino Acid Metabolism
- Choline + Nicotinamide adenine dinucleotide => Betaine aldehyde + H+ + Nicotinamide adenine dinucleotide - reduced in the cytosol. Choline dehydrogenase (EC 1.1.1.1), encoded by adhE.

Secondary transporters
- H+ [extracellular space] + Chorismate [extracellular space] <=> Chorismate [cytosol] + H+ [cytosol]. Chorismate transport inout via proton symport, no gene assigned.
- H+ [extracellular space] + D-Sorbitol [extracellular space] => H+ [cytosol] + D-Sorbitol [cytosol]. D sorbitol transport in via proton symport, encoded by VC03_RS03860.

Purine metabolism
- ATP + Deoxyadenosine => ADP + DAMP + H+ in the cytosol. Deoxyadenosine kinase (EC 2.7.1.76), encoded by VC03_RS03465.
- ATP + Deoxyguanosine => ADP + DGMP + H+ in the cytosol. Deoxyguanosine kinase (EC 2.7.1.113, 2.7.1.145, 2.7.1.74), encoded by VC03_RS03465.

Glycerolipid metabolism
- ATP + Dihydroxyacetone => ADP + Dihydroxyacetone phosphate + H+ in the cytosol. Dihydroxyacetone kinase (EC 2.7.1.29), encoded by VC03_RS02335.

Polyprenyl Metabolism
- Farnesyl diphosphate + 7 Isopentenyl diphosphate => 7 Diphosphate + All trans Decaprenyl diphosphate in the cytosol. Decaprenyl synthase (EC 2.5.1.91), no gene assigned.
- Isopentenyl diphosphate + All trans Decaprenyl diphosphate => Diphosphate + Undecaprenyl diphosphate in the cytosol. Undecaprenyl-diphosphate synthase, encoded by uppS.

Phosphate and sulfur
- Methanesulfonate + O2 + Flavin mononucleotide reduced => Formaldehyde + FMN + H+ + H2O + Sulfite in the cytosol. FmnRD dependent monooxygenase  methanesulfonate, no gene assigned.

Membrane bioenergetics
- FMN + H+ + Nicotinamide adenine dinucleotide phosphate - reduced => Nicotinamide adenine dinucleotide phosphate + Flavin mononucleotide reduced in the cytosol. FMN reductase  NADPH dependent, no gene assigned.

Glyoxylate Metabolism
- ATP + (R)-Glycerate => 3-Phospho-D-glycerate + ADP + H+ in the cytosol. Glycerate kinase (EC 2.7.1.31), encoded by VC03_RS05775.

Calvin cycle/Pentose phosphate pathway
- (R)-S-Lactoylglutathione <=> Reduced glutathione + Methylglyoxal in the cytosol. Glyoxalase I; Ni-dependent (EC 4.4.1.5), no gene assigned.

Butanoate metabolism
- CO2 + H2O <=> H+ + Bicarbonate in the cytosol. HCO3 equilibration reaction (EC 4.2.1.1), spontaneous (no gene).

Starch and sucrose metabolism
- H2O + Maltose => 2 D-Glucose in the cytosol. Alpha glucosidase (EC 3.2.1.20), encoded by VC03_RS01285 or malQ.

Vitamins and Cofactor Biosynthesis
- Flavin adenine dinucleotide reduced + H+ + 5,10-Methylenetetrahydrofolate => 5-Methyltetrahydrofolate + Flavin adenine dinucleotide oxidized in the cytosol. 5,10-methylenetetrahydrofolate reductase (FADH2) (EC 1.7.99.5), no gene assigned.

NAD Metabolism
- Phosphate + N Ribosylnicotinamide C11H15N2O5 <=> H+ + Nicotinamide + Alpha-D-Ribose 1-phosphate in the cytosol. Purine nucleoside phosphorylase (EC 2.4.2.1), encoded by deoD.
- H+ + Nicotinamide + 5-Phospho-alpha-D-ribose 1-diphosphate => NMN + Diphosphate in the cytosol. NMN synthetase (EC 2.4.2.12), encoded by VC03_RS03640.

Biomass and maintenance functions
- ATP + H2O => ADP + H+ + Phosphate in the cytosol. Nucleoside-triphosphatase (ATP) (EC 3.6.4.9), encoded by ftsH or dnaK or WP_084710383.1.
- ATP + H2O => ADP + H+ + Phosphate in the cytosol. ATP maintenance requirement (EC 3.6.1.15, 3.6.1.3, 3.6.1.5), spontaneous (no gene).

Nitrite metabolism
- Nitrate + Reduced thioredoxin => H2O + Nitrite + Oxidized thioredoxin in the cytosol. NTRARz, encoded by ahpC.

Amino Acid Metabolism
- Glyceraldehyde 3-phosphate + L-Glutamine + Alpha-D-Ribose 5-phosphate => L-Glutamate + H+ + 3 H2O + Phosphate + Pyridoxal 5'-phosphate in the cytosol. Pyridoxal-5-phosphate synthase, encoded by pdxS and pdxT.
- N2-Acetyl-L-ornithine + L-Glutamate <=> N-Acetyl-L-glutamate + Ornithine in the cytosol. Ornithine transacetylase (EC 2.3.1.35), encoded by VC03_RS02530.

Anaplerotic Reactions
- H2O + Diphosphate => H+ + 2 Phosphate in the cytosol. Inorganic diphosphatase (EC 3.6.1.1), encoded by VC03_RS02065.
- CO2 + H2O + Phosphoenolpyruvate => H+ + Oxaloacetate + Phosphate in the cytosol. Phosphoenolpyruvate carboxylase (EC 4.1.1.31), encoded by ppc.

Propanoate metabolism
- ATP + Bicarbonate + Propanoyl-CoA => ADP + H+ + (S)-Methylmalonyl-CoA + Phosphate in the cytosol. Propionyl-CoA carboxylase (EC 6.4.1.3), no gene assigned.

Histidine metabolism
- ATP + Alpha-D-Ribose 5-phosphate <=> AMP + H+ + 5-Phospho-alpha-D-ribose 1-diphosphate in the cytosol. Phosphoribosylpyrophosphate synthetase (EC 2.7.6.1), encoded by VC03_RS02400.

Starch metabolism
- 399 H2O + Pullulan (n=1200 repeat units, alpha-1,4 and alph-1,6 bounds) => 400 Maltotriose in the extracellular space. Pullulane hydrolysis by alpha-1,6 pullulanase and ?, encoded by pulA.

Fructose and mannose metabolism
- Nicotinamide adenine dinucleotide + D-Sorbitol => D-Fructose + H+ + Nicotinamide adenine dinucleotide - reduced in the cytosol. D sorbitol dehydrogenase  D fructose producing (EC 1.1.1.15), no gene assigned.

Tyrosine, Tryptophan, and Phenylalanine Metabolism
- 3-Dehydroshikimate + H+ + Nicotinamide adenine dinucleotide phosphate - reduced <=> Nicotinamide adenine dinucleotide phosphate + Shikimate in the cytosol. Shikimate dehydrogenase (EC 1.1.1.282), encoded by VC03_RS03295.

Glycogen and sucrose metabolism
- H2O + Sucrose 6-phosphate => Phosphate + Sucrose in the cytosol. Sucrose-phosphate phosphatase (EC 3.1.3.24), no gene assigned.

Alanine, aspartate and glutamate metabolism
- Pyruvate + L-Serine <=> L-Alanine + Hydroxypyruvate in the cytosol. Serine-pyruvate aminotransferase (EC 2.6.1.51), no gene assigned.

Cofactor and Prosthetic Group Metabolism
- Hydrogen peroxide + Reduced thioredoxin => 2 H2O + Oxidized thioredoxin in the cytosol. Hydrogen peroxide reductase (thioredoxin) (EC 1.11.1.16), encoded by VC03_RS00795 and trxA.

ATP-driven transport
- ATP [cytosol] + H2O [cytosol] + L-Threonine [extracellular space] => ADP [cytosol] + H+ [cytosol] + Phosphate [cytosol] + L-Threonine [cytosol]. L-threonine transport via ABC system, encoded by VC03_RS01975 and VC03_RS01980 and VC03_RS01985 and VC03_RS01990 and VC03_RS01995.

Valine, leucine, and isoleucine metabolism
- L-Threonine => 2-Oxobutanoate + Ammonium in the cytosol. L-threonine deaminase (EC 4.3.1.19), encoded by ilvA or VC03_RS06355.

Tryptophan metabolism
- 2-Oxoglutarate + L-Tryptophan <=> L-Glutamate + Indolepyruvate in the cytosol. Tryptophan transaminase (EC 2.6.1.27), encoded by opp4B.